One subsystem of AGORA2 Shigella dysenteriae CDC 74 1112, a genome-scale metabolic model of Shigella dysenteriae CDC 74 1112, version 2.01: 190 reactions and 26 genes (part 2 of 2).

99. anteisoheptadecanoyl-Phosphatidylglycerophosphate phosphohydrolase, EC 3.1.3.27
   H2O + Phosphatidylglycerophosphate (14-methyl-hexadecanoyl, anteiso-C17) => Phosphatidylglycerol (14-methyl-hexadecanoyl, anteiso-C17) + phosphate  (cytosol)
   Genes: SDB_RS04595 or SDB_RS18650
   MetaNetX MNXR28723

100. anteisoheptadecanoyl-CDPdiacylglycerol-serine O-phosphatidyltransferase, EC 2.7.8.8
   CDP-1,2-dianteisoheptadecanoylglycerol (14-methyl-hexadecanoyl, anteiso-C17) + L-serine => CMP + H+ + Phosphatidylserine (14-methyl-hexadecanoyl, anteiso-C17)  (cytosol)
   Genes: SDB_RS14095
   MetaNetX MNXR28684

101. anteisoheptadecanoyl-phosphatidylserine decarboxylase, EC 4.1.1.65
   H+ + Phosphatidylserine (14-methyl-hexadecanoyl, anteiso-C17) => CO2 + Phosphatidylethanolamine (14-methyl-hexadecanoyl, anteiso-C17)  (cytosol)
   Genes: SDB_RS04155
   MetaNetX MNXR28690

102. isotetradecanoyl-glycerol-3-phosphate O-acyltransferase, EC 2.3.1.15
   Glycerol 3-phosphate + H+ + fa1coa,Iso-C14:0 CoA Isotetradecanoyl-CoA => 1-isotetradecanoyl-sn-glycerol 3-phosphate (12-methyl-tridecanoyl, iso-C14) + CoA  (cytosol)
   Genes: SDB_RS07355 or (SDB_RS06490 and SDB_RS09150)
   MetaNetX MNXR28664

103. isotetradecanoyl-1-acylglycerol-3-phosphate O-acyltransferase, EC 2.3.1.51
   1-isotetradecanoyl-sn-glycerol 3-phosphate (12-methyl-tridecanoyl, iso-C14) + fa1coa,Iso-C14:0 CoA Isotetradecanoyl-CoA => CoA + H+ + 1,2-diisotetradecanoyl-sn-glycerol 3-phosphate (12-methyl-tridecanoyl, iso-C14)  (cytosol)
   Genes: SDB_RS14195
   MetaNetX MNXR28673

104. isotetradecanoyl-phosphatidate cytidylyltransferase, EC 2.7.7.41
   CTP + H+ + 1,2-diisotetradecanoyl-sn-glycerol 3-phosphate (12-methyl-tridecanoyl, iso-C14) => CDP-1,2-diisotetradecanoylglycerol (12-methyl-tridecanoyl, iso-C14) + Diphosphate  (cytosol)
   Genes: SDB_RS02890
   MetaNetX MNXR80503

105. isotetradecanoyl-CDPdiacylglycerolsn-glycerol-3-phosphate 3-phosphatidyltransferase, EC 2.7.8.5
   CDP-1,2-diisotetradecanoylglycerol (12-methyl-tridecanoyl, iso-C14) + Glycerol 3-phosphate => CMP + H+ + Phosphatidylglycerophosphate (12-methyltridecanoyl, iso-C14)  (cytosol)
   Genes: SDB_RS13855
   MetaNetX MNXR28718

106. isotetradecanoyl-Phosphatidylglycerophosphate phosphohydrolase, EC 3.1.3.27
   H2O + Phosphatidylglycerophosphate (12-methyltridecanoyl, iso-C14) => Phosphatidylglycerol (12-methyltridecanoyl, iso-C14) + phosphate  (cytosol)
   Genes: SDB_RS04595 or SDB_RS18650
   MetaNetX MNXR28724

107. isotetradecanoyl-CDPdiacylglycerol-serine O-phosphatidyltransferase, EC 2.7.8.8
   CDP-1,2-diisotetradecanoylglycerol (12-methyl-tridecanoyl, iso-C14) + L-serine => CMP + H+ + Phosphatidylserine (12-methyl-tridecanoyl, iso-C14)  (cytosol)
   Genes: SDB_RS14095
   MetaNetX MNXR28685

108. isotetradecanoyl-phosphatidylserine decarboxylase, EC 4.1.1.65
   H+ + Phosphatidylserine (12-methyl-tridecanoyl, iso-C14) => CO2 + Phosphatidylethanolamine (12-methyl-tridecanoyl, iso-C14)  (cytosol)
   Genes: SDB_RS04155
   MetaNetX MNXR28691

109. isopentadecanoyl-glycerol-3-phosphate O-acyltransferase, EC 2.3.1.15
   Glycerol 3-phosphate + H+ + fa3coa,Iso-C15:0 CoA Isopentadecanoyl-CoA => 1-isopentadecanoyl-sn-glycerol 3-phosphate (13-methyl-tetradecanoyl, iso-C15) + CoA  (cytosol)
   Genes: SDB_RS07355 or (SDB_RS06490 and SDB_RS09150)
   MetaNetX MNXR28665

110. isopentadecanoyl-1-acylglycerol-3-phosphate O-acyltransferase, EC 2.3.1.51
   1-isopentadecanoyl-sn-glycerol 3-phosphate (13-methyl-tetradecanoyl, iso-C15) + fa3coa,Iso-C15:0 CoA Isopentadecanoyl-CoA => CoA + H+ + 1,2-diisopentadecanoyl-sn-glycerol 3-phosphate (13-methyl-tetradecanoyl, iso-C15)  (cytosol)
   Genes: SDB_RS14195
   MetaNetX MNXR28674

111. isopentadecanoyl-phosphatidate cytidylyltransferase, EC 2.7.7.41
   CTP + H+ + 1,2-diisopentadecanoyl-sn-glycerol 3-phosphate (13-methyl-tetradecanoyl, iso-C15) => CDP-1,2-diisopentadecanoylglycerol (13-methyl-tetradecanoyl, iso-C15) + Diphosphate  (cytosol)
   Genes: SDB_RS02890
   MetaNetX MNXR80504

112. isopentadecanoyl-CDPdiacylglycerolsn-glycerol-3-phosphate 3-phosphatidyltransferase, EC 2.7.8.5
   CDP-1,2-diisopentadecanoylglycerol (13-methyl-tetradecanoyl, iso-C15) + Glycerol 3-phosphate => CMP + H+ + Phosphatidylglycerophosphate (13-methyltetradecanoyl, iso-C15)  (cytosol)
   Genes: SDB_RS13855
   MetaNetX MNXR28719

113. isopentadecanoyl-Phosphatidylglycerophosphate phosphohydrolase, EC 3.1.3.27
   H2O + Phosphatidylglycerophosphate (13-methyltetradecanoyl, iso-C15) => Phosphatidylglycerol (13-methyltetradecanoyl, iso-C15) + phosphate  (cytosol)
   Genes: SDB_RS04595 or SDB_RS18650
   MetaNetX MNXR28725

114. isopentadecanoyl-CDPdiacylglycerol-serine O-phosphatidyltransferase, EC 2.7.8.8
   CDP-1,2-diisopentadecanoylglycerol (13-methyl-tetradecanoyl, iso-C15) + L-serine => CMP + H+ + Phosphatidylserine (13-methyl-tetradecanoyl, iso-C15)  (cytosol)
   Genes: SDB_RS14095
   MetaNetX MNXR28686

115. isopentadecanoyl-phosphatidylserine decarboxylase, EC 4.1.1.65
   H+ + Phosphatidylserine (13-methyl-tetradecanoyl, iso-C15) => CO2 + Phosphatidylethanolamine (13-methyl-tetradecanoyl, iso-C15)  (cytosol)
   Genes: SDB_RS04155
   MetaNetX MNXR28692

116. isohexadecanoyl-glycerol-3-phosphate O-acyltransferase, EC 2.3.1.15
   Glycerol 3-phosphate + H+ + fa6coa,Iso-C16:0 CoA Isohexadecanoyl-CoA => 1-isohexadecanoyl-sn-glycerol 3-phosphate (14-methyl-pentadecanoyl, iso-C16) + CoA  (cytosol)
   Genes: SDB_RS07355 or (SDB_RS09150 and SDB_RS06490)
   MetaNetX MNXR28667

117. isohexadecanoyl-1-acylglycerol-3-phosphate O-acyltransferase, EC 2.3.1.51
   1-isohexadecanoyl-sn-glycerol 3-phosphate (14-methyl-pentadecanoyl, iso-C16) + fa6coa,Iso-C16:0 CoA Isohexadecanoyl-CoA => CoA + H+ + 1,2-diisohexadecanoyl-sn-glycerol 3-phosphate (14-methyl-pentadecanoyl, iso-C16)  (cytosol)
   Genes: SDB_RS14195
   MetaNetX MNXR28676

118. isohexadecanoyl-phosphatidate cytidylyltransferase, EC 2.7.7.41
   CTP + H+ + 1,2-diisohexadecanoyl-sn-glycerol 3-phosphate (14-methyl-pentadecanoyl, iso-C16) => CDP-1,2-diisohexadecanoylglycerol (14-methyl-pentadecanoyl, iso-C16) + Diphosphate  (cytosol)
   Genes: SDB_RS02890
   MetaNetX MNXR80506

119. isohexadecanoyl-CDPdiacylglycerolsn-glycerol-3-phosphate 3-phosphatidyltransferase, EC 2.7.8.5
   CDP-1,2-diisohexadecanoylglycerol (14-methyl-pentadecanoyl, iso-C16) + Glycerol 3-phosphate => CMP + H+ + Phosphatidylglycerophosphate (14-methylpentadecanoyl, iso-C16)  (cytosol)
   Genes: SDB_RS13855
   MetaNetX MNXR28721

120. isohexadecanoyl-Phosphatidylglycerophosphate phosphohydrolase, EC 3.1.3.27
   H2O + Phosphatidylglycerophosphate (14-methylpentadecanoyl, iso-C16) => Phosphatidylglycerol (14-methylpentadecanoyl, iso-C16) + phosphate  (cytosol)
   Genes: SDB_RS04595 or SDB_RS18650
   MetaNetX MNXR28727

121. isohexadecanoyl-CDPdiacylglycerol-serine O-phosphatidyltransferase, EC 2.7.8.8
   CDP-1,2-diisohexadecanoylglycerol (14-methyl-pentadecanoyl, iso-C16) + L-serine => CMP + H+ + Phosphatidylserine (14-methyl-pentadecanoyl, iso-C16)  (cytosol)
   Genes: SDB_RS14095
   MetaNetX MNXR28688

122. isohexadecanoyl-phosphatidylserine decarboxylase, EC 4.1.1.65
   H+ + Phosphatidylserine (14-methyl-pentadecanoyl, iso-C16) => CO2 + Phosphatidylethanolamine (14-methyl-pentadecanoyl, iso-C16)  (cytosol)
   Genes: SDB_RS04155
   MetaNetX MNXR28694

123. isoheptadecanoyl-glycerol-3-phosphate O-acyltransferase, EC 2.3.1.15
   Glycerol 3-phosphate + fa11coa, Iso-C17:0 CoA Isoheptadecanoyl-CoA => 1-isoheptadecanoyl-sn-glycerol 3-phosphate (15-methyl-hexadecanoyl, iso-C17) + CoA  (cytosol)
   Genes: SDB_RS07355 or (SDB_RS06490 and SDB_RS09150)
   MetaNetX MNXR28662

124. isoheptadecanoyl-1-acylglycerol-3-phosphate O-acyltransferase, EC 2.3.1.51
   1-isoheptadecanoyl-sn-glycerol 3-phosphate (15-methyl-hexadecanoyl, iso-C17) + fa11coa, Iso-C17:0 CoA Isoheptadecanoyl-CoA => CoA + 1,2-diisoheptadecanoyl-sn-glycerol 3-phosphate (15-methyl-hexadecanoyl, iso-C17)  (cytosol)
   Genes: SDB_RS14195
   MetaNetX MNXR28672

125. isoheptadecanoyl-phosphatidate cytidylyltransferase, EC 2.7.7.41
   CTP + H+ + 1,2-diisoheptadecanoyl-sn-glycerol 3-phosphate (15-methyl-hexadecanoyl, iso-C17) => CDP-1,2-diisoheptadecanoylglycerol (15-methyl-hexadecanoyl, iso-C17) + Diphosphate  (cytosol)
   Genes: SDB_RS02890
   MetaNetX MNXR80501

126. isoheptadecanoyl-CDPdiacylglycerolsn-glycerol-3-phosphate 3-phosphatidyltransferase, EC 2.7.8.5
   CDP-1,2-diisoheptadecanoylglycerol (15-methyl-hexadecanoyl, iso-C17) + Glycerol 3-phosphate => CMP + H+ + Phosphatidylglycerophosphate (15-methyl-hexadecanoyl, iso-C17)  (cytosol)
   Genes: SDB_RS13855
   MetaNetX MNXR28716

127. isoheptadecanoyl-Phosphatidylglycerophosphate phosphohydrolase, EC 3.1.3.27
   H2O + Phosphatidylglycerophosphate (15-methyl-hexadecanoyl, iso-C17) => Phosphatidylglycerol (15-methyl-hexadecanoyl, iso-C17) + phosphate  (cytosol)
   Genes: SDB_RS04595 or SDB_RS18650
   MetaNetX MNXR28722

128. isoheptadecanoyl-CDPdiacylglycerol-serine O-phosphatidyltransferase, EC 2.7.8.8
   CDP-1,2-diisoheptadecanoylglycerol (15-methyl-hexadecanoyl, iso-C17) + L-serine => CMP + H+ + Phosphatidylserine (15-methyl-hexadecanoyl, iso-C17)  (cytosol)
   Genes: SDB_RS14095
   MetaNetX MNXR28683

129. isoheptadecanoyl-phosphatidylserine decarboxylase, EC 4.1.1.65
   H+ + Phosphatidylserine (15-methyl-hexadecanoyl, iso-C17) => CO2 + Phosphatidylethanolamine (15-methyl-hexadecanoyl, iso-C17)  (cytosol)
   Genes: SDB_RS04155
   MetaNetX MNXR28689

130. Glycerol-3-Phosphate Dehydrogenase (NAD), EC 1.1.1.94
   Glycerol 3-phosphate + NAD+ <=> Dihydroxyacetone phosphate + H+ + NADH  (cytosol)
   Genes: SDB_RS0121105
   MetaNetX MNXR2438

131. Alkaline Phosphatase, EC 3.1.3.1
   Dihydroxyacetone phosphate + H2O => glycerone + phosphate  (cytosol)
   Genes: SDB_RS07405
   MetaNetX MNXR662

132. glycerol-3-phosphate dehydrogenase (NADP), EC 1.1.1.94
   Glycerol 3-phosphate + NADP+ => Dihydroxyacetone phosphate + H+ + NADPH  (cytosol)
   Genes: SDB_RS0121105
   Rhea 11099; KEGG R00844; MetaNetX MNXR99877

133. glycerol-3-phosphate dehydrogenase (ubiquinone-8), EC 1.1.99.5
   Glycerol 3-phosphate + Ubiquinone-8 => Dihydroxyacetone phosphate + Ubiquinol-8  (cytosol)
   Genes: SDB_RS11515 or (SDB_RS09335 and SDB_RS09330)
   MetaNetX MNXR69074

134. glycerol-3-phosphate dehydrogenase (menaquinone-8), EC 1.1.99.5
   Glycerol 3-phosphate + Menaquinone 8 => Dihydroxyacetone phosphate + Menaquinol 8  (cytosol)
   Genes: SDB_RS11515 or (SDB_RS09335 and SDB_RS09330)
   MetaNetX MNXR26706

135. glycerol-3-phosphate dehydrogenase (demethylmenaquinone-8), EC 1.1.99.5
   2-Demethylmenaquinone 8 + Glycerol 3-phosphate => 2-Demethylmenaquinol 8 + Dihydroxyacetone phosphate  (cytosol)
   Genes: SDB_RS11515 or (SDB_RS09335 and SDB_RS09330)
   MetaNetX MNXR69075

136. glycerol 3 phosphate dehydrogenase FAD irreversible
   FAD + Glycerol 3-phosphate => Dihydroxyacetone phosphate + FADH2  (cytosol)
   Genes: SDB_RS09335 or SDB_RS11515 or SDB_RS09330

137. Phosphatidylserine syntase (n-C14:0), EC 2.7.8.8
   CDP-1,2-ditetradecanoylglycerol + L-serine => CMP + H+ + phosphatidylserine (ditetradecanoyl, n-C14:0)  (cytosol)
   Genes: SDB_RS14095
   MetaNetX MNXR69813

138. Phosphatidylserine decarboxylase (n-C14:0), EC 4.1.1.65
   H+ + phosphatidylserine (ditetradecanoyl, n-C14:0) => CO2 + phosphatidylethanolamine (ditetradecanoyl, n-C14:0)  (cytosol)
   Genes: SDB_RS04155
   MetaNetX MNXR69802

139. 6-carboxyhexanoate-CoA ligase, EC 6.2.1.14
   ATP + CoA + Pimelate => AMP + Pimeloyl-CoA + Diphosphate  (cytosol)
   MetaNetX MNXR1141

140. diacylglycerol kinase (n-C12:0), EC 2.7.1.107
   1,2-Diacyl-sn-glycerol (didodecanoyl, n-C12:0) + ATP => ADP + H+ + 1,2-didodecanoyl-sn-glycerol 3-phosphate  (cytosol)
   Genes: SDB_RS07350
   MetaNetX MNXR94179

141. diacylglycerol kinase (n-C14:0), EC 2.7.1.107
   1,2-Diacyl-sn-glycerol (ditetradecanoyl, n-C14:0) + ATP => ADP + H+ + 1,2-ditetradecanoyl-sn-glycerol 3-phosphate  (cytosol)
   Genes: SDB_RS07350
   MetaNetX MNXR94180

142. diacylglycerol kinase (n-C14:1), EC 2.7.1.107
   1,2-Diacyl-sn-glycerol (ditetradec-7-enoyl, n-C14:1) + ATP => ADP + H+ + 1,2-ditetradec-7-enoyl-sn-glycerol 3-phosphate  (cytosol)
   Genes: SDB_RS07350
   MetaNetX MNXR94181

143. diacylglycerol kinase (n-C16:0), EC 2.7.1.107
   1,2-Diacyl-sn-glycerol (dihexadecanoyl, n-C16:0) + ATP => ADP + H+ + 1,2-dihexadecanoyl-sn-glycerol 3-phosphate  (cytosol)
   Genes: SDB_RS07350
   MetaNetX MNXR82117

144. diacylglycerol kinase (n-C16:1), EC 2.7.1.107
   1,2-Diacyl-sn-glycerol (dihexadec-9-enoyl, n-C16:1) + ATP => ADP + H+ + 1,2-dihexadec-9-enoyl-sn-glycerol 3-phosphate  (cytosol)
   Genes: SDB_RS07350
   MetaNetX MNXR94182

145. diacylglycerol kinase (n-C18:0), EC 2.7.1.107
   1,2-Diacyl-sn-glycerol (dioctadecanoyl, n-C18:0) + ATP => ADP + H+ + 1,2-dioctadecanoyl-sn-glycerol 3-phosphate  (cytosol)
   Genes: SDB_RS07350
   MetaNetX MNXR94183

146. diacylglycerol kinase (n-C18:1), EC 2.7.1.107
   1,2-Diacyl-sn-glycerol (dioctadec-11-enoyl, n-C18:1) + ATP => ADP + H+ + 1,2-dioctadec-11-enoyl-sn-glycerol 3-phosphate  (cytosol)
   Genes: SDB_RS07350
   MetaNetX MNXR94184

147. Glycerophosphodiester Phosphodiesterase (Glycerophosphocholine), EC 3.1.4.2, 3.1.4.46
   sn-Glycero-3-phosphocholine + H2O => Choline + Glycerol 3-phosphate + H+  (cytosol)
   Genes: SDB_RS12270 or SDB_RS09320
   Rhea 16064; KEGG R01030; MetaNetX MNXR100410

148. anteisoheptadecanoyl-Diacylglycerol kinase, EC 2.7.1.107
   1,2-Dianteisoheptadecanoyl-sn-glycerol + ATP => ADP + H+ + 1,2-dianteisoheptadecanoyl-sn-glycerol 3-phosphate (14-methyl-hexadecanoyl, anteiso-C17)  (cytosol)
   Genes: SDB_RS07350
   MetaNetX MNXR28711

149. anteisopentadecanoyl-Diacylglycerol kinase, EC 2.7.1.107
   1,2-Dianteisopentadecanoyl-sn-glycerol + ATP => ADP + H+ + 1,2-dianteisopentadecanoyl-sn-glycerol 3-phosphate (12-methyl-tetradecanoyl, anteiso-C15)  (cytosol)
   Genes: SDB_RS07350
   MetaNetX MNXR28714

150. isoheptadecanoyl-Diacylglycerol kinase, EC 2.7.1.107
   1,2-Diisoheptadecanoyl-sn-glycerol + ATP => ADP + H+ + 1,2-diisoheptadecanoyl-sn-glycerol 3-phosphate (15-methyl-hexadecanoyl, iso-C17)  (cytosol)
   Genes: SDB_RS07350
   MetaNetX MNXR28710

151. isohexadecanoyl-Diacylglycerol kinase, EC 2.7.1.107
   1,2-Diisohexadecanoyl-sn-glycerol + ATP => ADP + H+ + 1,2-diisohexadecanoyl-sn-glycerol 3-phosphate (14-methyl-pentadecanoyl, iso-C16)  (cytosol)
   Genes: SDB_RS07350
   MetaNetX MNXR28715

152. isopentadecanoyl-Diacylglycerol kinase, EC 2.7.1.107
   1,2-Diisopentadecanoyl-sn-glycerol + ATP => ADP + H+ + 1,2-diisopentadecanoyl-sn-glycerol 3-phosphate (13-methyl-tetradecanoyl, iso-C15)  (cytosol)
   Genes: SDB_RS07350
   MetaNetX MNXR28713

153. isotetradecanoyl-Diacylglycerol kinase, EC 2.7.1.107
   1,2-Diisotetradecanoyl-sn-glycerol + ATP => ADP + H+ + 1,2-diisotetradecanoyl-sn-glycerol 3-phosphate (12-methyl-tridecanoyl, iso-C14)  (cytosol)
   Genes: SDB_RS07350
   MetaNetX MNXR28712

154. Lysophospholipase L1 (2-acylglycerophosphoethanolamine, n-C12:0), EC 3.1.1.5
   1-Acyl-sn-glycero-3-phosphoethanolamine (n-C12:0) + H2O => laurate + sn-Glycero-3-phosphoethanolamine + H+  (cytosol)
   Genes: SDB_RS16655
   MetaNetX MNXR94194

155. Glycerophosphodiester phosphodiesterase (Glycerophosphoethanolamine), EC 3.1.4.46
   sn-Glycero-3-phosphoethanolamine + H2O => Ethanolamine + Glycerol 3-phosphate + H+  (cytosol)
   Genes: SDB_RS12270 or SDB_RS09320
   MetaNetX MNXR2803

156. Lysophospholipase L1 (2-acylglycerophosphoethanolamine, n-C14:0), EC 3.1.1.5
   1-Acyl-sn-glycero-3-phosphoethanolamine (n-C14:0) + H2O => sn-Glycero-3-phosphoethanolamine + H+ + tetradecanoate (n-C14:0)  (cytosol)
   Genes: SDB_RS16655
   MetaNetX MNXR3277

157. Lysophospholipase L1 (2-acylglycerophosphoethanolamine, n-C14:1), EC 3.1.1.5
   1-Acyl-sn-glycero-3-phosphoethanolamine (n-C14:1) + H2O => sn-Glycero-3-phosphoethanolamine + H+ + tetradecenoate (n-C14:1)  (cytosol)
   Genes: SDB_RS16655
   MetaNetX MNXR94195

158. Lysophospholipase L1 (2-acylglycerophosphoethanolamine, n-C16:0), EC 3.1.1.5
   1-Acyl-sn-glycero-3-phosphoethanolamine (n-C16:0) + H2O => sn-Glycero-3-phosphoethanolamine + H+ + Hexadecanoate (n-C16:0)  (cytosol)
   Genes: SDB_RS16655
   MetaNetX MNXR3279

159. Lysophospholipase L1 (2-acylglycerophosphoethanolamine, n-C16:1), EC 3.1.1.5
   1-Acyl-sn-glycero-3-phosphoethanolamine (n-C16:1) + H2O => sn-Glycero-3-phosphoethanolamine + H+ + Hexadecenoate (n-C16:1)  (cytosol)
   Genes: SDB_RS16655
   MetaNetX MNXR94196

160. Lysophospholipase L1 (2-acylglycerophosphoethanolamine, n-C18:0), EC 3.1.1.5
   1-Acyl-sn-glycero-3-phosphoethanolamine (n-C18:0) + H2O => sn-Glycero-3-phosphoethanolamine + H+ + octadecanoate (n-C18:0)  (cytosol)
   Genes: SDB_RS16655
   MetaNetX MNXR80382

161. Lysophospholipase L1 (2-acylglycerophosphoethanolamine, n-C18:1), EC 3.1.1.5
   1-Acyl-sn-glycero-3-phosphoethanolamine (n-C18:1) + H2O => sn-Glycero-3-phosphoethanolamine + H+ + octadecenoate (n-C18:1)  (cytosol)
   Genes: SDB_RS16655
   MetaNetX MNXR80383

162. Lysophospholipase L1 (2-acylglycerophosphoglycerol, n-C12:0), EC 3.1.1.5
   1-Acyl-sn-glycero-3-phosphoglycerol (n-C12:0) + H2O => laurate + Glycerophosphoglycerol + H+  (cytosol)
   Genes: SDB_RS16655
   MetaNetX MNXR94197

163. Glycerophosphodiester phosphodiesterase (Glycerophosphoglycerol), EC 3.1.4.46
   Glycerophosphoglycerol + H2O => Glycerol 3-phosphate + Glycerol + H+  (cytosol)
   Genes: SDB_RS12270 or SDB_RS09320
   MetaNetX MNXR69183

164. Lysophospholipase L1 (2-acylglycerophosphoglycerol, n-C14:0), EC 3.1.1.5
   1-Acyl-sn-glycero-3-phosphoglycerol (n-C14:0) + H2O => Glycerophosphoglycerol + H+ + tetradecanoate (n-C14:0)  (cytosol)
   Genes: SDB_RS16655
   MetaNetX MNXR94198

165. Lysophospholipase L1 (2-acylglycerophosphoglycerol, n-C14:1), EC 3.1.1.5
   1-Acyl-sn-glycero-3-phosphoglycerol (n-C14:1) + H2O => Glycerophosphoglycerol + H+ + tetradecenoate (n-C14:1)  (cytosol)
   Genes: SDB_RS16655
   MetaNetX MNXR94199

166. Lysophospholipase L1 (2-acylglycerophosphoglycerol, n-C16:0), EC 3.1.1.5
   1-Acyl-sn-glycero-3-phosphoglycerol (n-C16:0) + H2O => Glycerophosphoglycerol + H+ + Hexadecanoate (n-C16:0)  (cytosol)
   Genes: SDB_RS16655
   MetaNetX MNXR94200

167. Lysophospholipase L1 (2-acylglycerophosphoglycerol, n-C16:1), EC 3.1.1.5
   1-Acyl-sn-glycero-3-phosphoglycerol (n-C16:1) + H2O => Glycerophosphoglycerol + H+ + Hexadecenoate (n-C16:1)  (cytosol)
   Genes: SDB_RS16655
   MetaNetX MNXR94201

168. Lysophospholipase L1 (2-acylglycerophosphoglycerol, n-C18:0), EC 3.1.1.5
   1-Acyl-sn-glycero-3-phosphoglycerol (n-C18:0) + H2O => Glycerophosphoglycerol + H+ + octadecanoate (n-C18:0)  (cytosol)
   Genes: SDB_RS16655
   MetaNetX MNXR94202

169. Lysophospholipase L1 (2-acylglycerophosphoglycerol, n-C18:1), EC 3.1.1.5
   1-Acyl-sn-glycero-3-phosphoglycerol (n-C18:1) + H2O => Glycerophosphoglycerol + H+ + octadecenoate (n-C18:1)  (cytosol)
   Genes: SDB_RS16655
   MetaNetX MNXR69346

170. Lysophospholipase L2 (2-acylglycerophosphotidate, n-C12:0), EC 3.1.1.5
   2-dodecanoyl-sn-glycerol 3-phosphate + H2O => laurate + Glycerol 3-phosphate + 2 H+  (cytosol)
   Genes: SDB_RS16655
   MetaNetX MNXR69347

171. Lysophospholipase L2 (2-acylglycerophosphotidate, n-C14:0), EC 3.1.1.5
   2-tetradecanoyl-sn-glycerol 3-phosphate + H2O => Glycerol 3-phosphate + 2 H+ + tetradecanoate (n-C14:0)  (cytosol)
   Genes: SDB_RS16655
   MetaNetX MNXR69348

172. Lysophospholipase L2 (2-acylglycerophosphotidate, n-C14:1), EC 3.1.1.5
   2-tetradec-7-enoyl-sn-glycerol 3-phosphate + H2O => Glycerol 3-phosphate + 2 H+ + tetradecenoate (n-C14:1)  (cytosol)
   Genes: SDB_RS16655
   MetaNetX MNXR69349

173. Lysophospholipase L2 (2-acylglycerophosphotidate, n-C16:0), EC 3.1.1.5
   2-hexadecanoyl-sn-glycerol 3-phosphate + H2O => Glycerol 3-phosphate + 2 H+ + Hexadecanoate (n-C16:0)  (cytosol)
   Genes: SDB_RS16655
   MetaNetX MNXR83224

174. Lysophospholipase L2 (2-acylglycerophosphotidate, n-C16:1), EC 3.1.1.5
   2-hexadec-9-enoyl-sn-glycerol 3-phosphate + H2O => Glycerol 3-phosphate + 2 H+ + Hexadecenoate (n-C16:1)  (cytosol)
   Genes: SDB_RS16655
   MetaNetX MNXR80385

175. Lysophospholipase L2 (2-acylglycerophosphotidate, n-C18:0), EC 3.1.1.5
   2-octadecanoyl-sn-glycerol 3-phosphate + H2O => Glycerol 3-phosphate + 2 H+ + octadecanoate (n-C18:0)  (cytosol)
   Genes: SDB_RS16655
   MetaNetX MNXR83225

176. Lysophospholipase L2 (2-acylglycerophosphotidate, n-C18:1), EC 3.1.1.5
   2-octadec-11-enoyl-sn-glycerol 3-phosphate + H2O => Glycerol 3-phosphate + 2 H+ + octadecenoate (n-C18:1)  (cytosol)
   Genes: SDB_RS16655
   MetaNetX MNXR69352

177. Lysophospholipase L2 (2-acylglycerophosphoethanolamine, n-C12:0), EC 3.1.1.5
   2-Acyl-sn-glycero-3-phosphoethanolamine (n-C12:0) + H2O => laurate + sn-Glycero-3-phosphoethanolamine + H+  (cytosol)
   Genes: SDB_RS16655
   MetaNetX MNXR94217

178. Lysophospholipase L2 (2-acylglycerophosphoethanolamine, n-C14:0), EC 3.1.1.5
   2-Acyl-sn-glycero-3-phosphoethanolamine (n-C14:0) + H2O => sn-Glycero-3-phosphoethanolamine + H+ + tetradecanoate (n-C14:0)  (cytosol)
   Genes: SDB_RS16655
   MetaNetX MNXR3312

179. Lysophospholipase L2 (2-acylglycerophosphoethanolamine, n-C14:1), EC 3.1.1.5
   2-Acyl-sn-glycero-3-phosphoethanolamine (n-C14:1) + H2O => sn-Glycero-3-phosphoethanolamine + H+ + tetradecenoate (n-C14:1)  (cytosol)
   Genes: SDB_RS16655
   MetaNetX MNXR94218

180. Lysophospholipase L2 (2-acylglycerophosphoethanolamine, n-C16:0), EC 3.1.1.5
   2-Acyl-sn-glycero-3-phosphoethanolamine (n-C16:0) + H2O => sn-Glycero-3-phosphoethanolamine + H+ + Hexadecanoate (n-C16:0)  (cytosol)
   Genes: SDB_RS16655
   MetaNetX MNXR69370

181. Lysophospholipase L2 (2-acylglycerophosphoethanolamine, n-C16:1), EC 3.1.1.5
   2-Acyl-sn-glycero-3-phosphoethanolamine (n-C16:1) + H2O => sn-Glycero-3-phosphoethanolamine + H+ + Hexadecenoate (n-C16:1)  (cytosol)
   Genes: SDB_RS16655
   MetaNetX MNXR94219

182. Lysophospholipase L2 (2-acylglycerophosphoethanolamine, n-C18:0), EC 3.1.1.5
   2-Acyl-sn-glycero-3-phosphoethanolamine (n-C18:0) + H2O => sn-Glycero-3-phosphoethanolamine + H+ + octadecanoate (n-C18:0)  (cytosol)
   Genes: SDB_RS16655
   MetaNetX MNXR69371

183. Lysophospholipase L2 (2-acylglycerophosphoethanolamine, n-C18:1), EC 3.1.1.5
   2-Acyl-sn-glycero-3-phosphoethanolamine (n-C18:1) + H2O => sn-Glycero-3-phosphoethanolamine + H+ + octadecenoate (n-C18:1)  (cytosol)
   Genes: SDB_RS16655
   MetaNetX MNXR94220

184. Lysophospholipase L2 (2-acylglycerophosphoglycerol, n-C12:0), EC 3.1.1.5
   2-Acyl-sn-glycero-3-phosphoglycerol (n-C12:0) + H2O => laurate + Glycerophosphoglycerol + H+  (cytosol)
   Genes: SDB_RS16655
   MetaNetX MNXR94221

185. Lysophospholipase L2 (2-acylglycerophosphoglycerol, n-C14:0), EC 3.1.1.5
   2-Acyl-sn-glycero-3-phosphoglycerol (n-C14:0) + H2O => Glycerophosphoglycerol + H+ + tetradecanoate (n-C14:0)  (cytosol)
   Genes: SDB_RS16655
   MetaNetX MNXR94222

186. Lysophospholipase L2 (2-acylglycerophosphoglycerol, n-C14:1), EC 3.1.1.5
   2-Acyl-sn-glycero-3-phosphoglycerol (n-C14:1) + H2O => Glycerophosphoglycerol + H+ + tetradecenoate (n-C14:1)  (cytosol)
   Genes: SDB_RS16655
   MetaNetX MNXR94223

187. Lysophospholipase L2 (2-acylglycerophosphoglycerol, n-C16:0), EC 3.1.1.5
   2-Acyl-sn-glycero-3-phosphoglycerol (n-C16:0) + H2O => Glycerophosphoglycerol + H+ + Hexadecanoate (n-C16:0)  (cytosol)
   Genes: SDB_RS16655
   MetaNetX MNXR94224

188. Lysophospholipase L2 (2-acylglycerophosphoglycerol, n-C16:1), EC 3.1.1.5
   2-Acyl-sn-glycero-3-phosphoglycerol (n-C16:1) + H2O => Glycerophosphoglycerol + H+ + Hexadecenoate (n-C16:1)  (cytosol)
   Genes: SDB_RS16655
   MetaNetX MNXR94225

189. Lysophospholipase L2 (2-acylglycerophosphoglycerol, n-C18:0), EC 3.1.1.5
   2-Acyl-sn-glycero-3-phosphoglycerol (n-C18:0) + H2O => Glycerophosphoglycerol + H+ + octadecanoate (n-C18:0)  (cytosol)
   Genes: SDB_RS16655
   MetaNetX MNXR94226

190. Lysophospholipase L2 (2-acylglycerophosphoglycerol, n-C18:1), EC 3.1.1.5
   2-Acyl-sn-glycero-3-phosphoglycerol (n-C18:1) + H2O => Glycerophosphoglycerol + H+ + octadecenoate (n-C18:1)  (cytosol)
   Genes: SDB_RS16655
   MetaNetX MNXR94227

Subsystem: Glycerophospholipid metabolism